Pathway: Bacterial secretion system - Pseudomonas sp. SXM-1
KEGG pathway pssx03070
Organism: Pseudomonas sp. SXM-1 (Prokaryotes > Bacteria > other Gammaproteobacteria > Pseudomonas)
The steps and any description are KEGG's general ones. This genome's genes are matched to them by orthology.
Only part of this genome's gene assignments is listed here.
Class: Environmental Information Processing > Membrane transport

Gram-negative bacteria secrete a wide range of proteins whose functions include biogenesis of organelles, such as pilli and flagella, nutrient acquisition, virulence, and efflux of drugs and other toxins. Six distinct secretion systems have been shown to mediate protein export through the inner and outer membranes of Gram-negative bacteria. These pathways are highly conserved throughout the Gram-negative bacterial species. In Gram-positive bacteria, secreted proteins are commonly translocated across the single membrane by the Sec pathway or the two-arginine (Tat) pathway.

Genes:
* gspD (DCC84_12540): general secretion pathway protein D [K02453]
* gspD (DCC84_13785): general secretion pathway protein D [K02453]
* gspF (DCC84_12495): general secretion pathway protein F [K02455]
* gspF (DCC84_13805): general secretion pathway protein F [K02455]
* gspG (DCC84_12500): general secretion pathway protein G [K02456]
* gspG (DCC84_13765): general secretion pathway protein G [K02456]
* gspG (DCC84_17095): general secretion pathway protein G [K02456]
* secA (DCC84_27050): preprotein translocase subunit SecA [K03070; EC 7.4.2.8]
* secB (DCC84_01815): preprotein translocase subunit SecB [K03071]
* secE (DCC84_30655): preprotein translocase subunit SecE [K03073]
* secF (DCC84_05510): preprotein translocase subunit SecF [K03074]
* secG (DCC84_04090): preprotein translocase subunit SecG [K03075]
* secY (DCC84_30490): preprotein translocase subunit SecY [K03076]
* ftsY (DCC84_31980): fused signal recognition particle receptor [K03110]
* tatB (DCC84_02050): sec-independent protein translocase protein TatB [K03117]
* tatC (DCC84_02045): sec-independent protein translocase protein TatC [K03118]
* yajC (DCC84_05500): preprotein translocase subunit YajC [K03210]
* yidC (DCC84_34265): YidC/Oxa1 family membrane protein insertase [K03217]
* tssM (DCC84_20265): type VI secretion system protein ImpL [K11891]
* tssM (DCC84_33195): type VI secretion system protein ImpL [K11891]
* tssJ (DCC84_20280): type VI secretion system protein VasD [K11906]
* tssJ (DCC84_33210): type VI secretion system protein VasD [K11906]
* tssH (DCC84_20300): type VI secretion system protein VasG [K11907]
* tssH (DCC84_33255): type VI secretion system protein VasG [K11907]
* tagH (DCC84_33215): type VI secretion system protein [K11913]
* DCC84_20260: serine/threonine-protein phosphatase [K11915; EC 3.1.3.16]
